Cardiolipin Biosynthesis CL(10:0/i-16:0/17:0/20:0) (PW183355)

Organism: Homo sapiens
Category: Metabolic

Summary:
Cardiolipin (CL) is an important component of the inner mitochondrial membrane where it constitutes about 20% of the total lipid composition. It is essential for the optimal function of numerous enzymes that are involved in mitochondrial energy metabolism (Wikipedia). Cardiolipin biosynthesis occurs mainly in the mitochondria, but there also exists an alternative synthesis route for CDP-diacylglycerol that takes place in the endoplasmic reticulum. This second route may supplement this pathway. All membrane-localized enzymes are coloured dark green in the image. First, dihydroxyacetone phosphate (or glycerone phosphate) from glycolysis is used by the cytosolic enzyme glycerol-3-phosphate dehydrogenase [NAD(+)] to synthesize sn-glycerol 3-phosphate. Second, the mitochondrial outer membrane enzyme glycerol-3-phosphate acyltransferase esterifies an acyl-group to the sn-1 position of sn-glycerol 3-phosphate to form 1-acyl-sn-glycerol 3-phosphate (lysophosphatidic acid or LPA). Third, the enzyme 1-acyl-sn-glycerol-3-phosphate acyltransferase converts LPA into phosphatidic acid (PA or 1,2-diacyl-sn-glycerol 3-phosphate) by esterifying an acyl-group to the sn-2 position of the glycerol backbone. PA is then transferred to the inner mitochondrial membrane to continue cardiolipin synthesis. Fourth, magnesium-dependent phosphatidate cytidylyltransferase catalyzes the conversion of PA into CDP-diacylglycerol. Fifth, CDP-diacylglycerol--glycerol-3-phosphate 3-phosphatidyltransferase synthesizes phosphatidylglycerophosphate (PGP). Sixth, phosphatidylglycerophosphatase and protein-tyrosine phosphatase dephosphorylates PGP to form phosphatidylglycerol (PG). Last, cardiolipin synthase catalyzes the synthesis of cardiolipin by transferring a phosphatidyl group from a second CDP-diacylglycerol to PG. It requires a divalent metal cation cofactor.

References:
PMID 16678169, PMID 21173190, PMID 22409430, PMID 16460752